A KEGG organism pathway
Organism: Bartonella henselae BM1374165 (Prokaryotes > Bacteria > Alphaproteobacteria > Bartonella)
The steps and any description are KEGG's general ones. This genome's genes are matched to them by orthology.

## Reactions
- L-Glutamate => L-Glutamyl 5-phosphate. ATP + L-Glutamate <=> ADP + L-Glutamyl 5-phosphate (R00239, EC 2.7.2.11). Catalysed by glutamate 5-kinase: proB (BM1374165_00166).
- L-Glutamyl 5-phosphate => L-Glutamate 5-semialdehyde. L-Glutamate 5-semialdehyde + Orthophosphate + NADP+ <=> L-Glutamyl 5-phosphate + NADPH + H+ (R03313, EC 1.2.1.41). Catalysed by glutamate-5-semialdehyde dehydrogenase: proA (BM1374165_00167).

Name of this pathway: Carbapenem biosynthesis - Bartonella henselae BM1374165
KEGG pathway bhs00332
Class: Metabolism > Biosynthesis of other secondary metabolites
